De Novo Triacylglycerol Biosynthesis TG(i-24:0/12:0/8:0) (SMP0042491, PW043395)

Organism: Homo sapiens
Category: Metabolic

Description
A triglyceride (TG, triacylglycerol, TAG, or triacylglyceride) is an ester derived from glycerol and three fatty acids. Triglycerides are the main constituents of body fat in humans and other animals, as well as vegetable fat. They are also present in the blood to enable the bidirectional transference of adipose fat and blood glucose from the liver, and are a major component of human skin oils. (Wikipedia) De novo biosynthesis of triglycerides is also known as the phosphatidic acid pathway, and it is mainly associated with the liver and adipose tissue. All membrane-localized enzymes are coloured dark green in the image. First, dihydroxyacetone phosphate (or glycerone phosphate) from glycolysis is used by the cytosolic enzyme glycerol-3-phosphate dehydrogenase [NAD(+)] to synthesize sn-glycerol 3-phosphate. Second, the mitochondrial outer membrane enzyme glycerol-3-phosphate acyltransferase esterifies an acyl-group to the sn-1 position of sn-glycerol 3-phosphate to form 1-acyl-sn-glycerol 3-phosphate (lysophosphatidic acid or LPA). The next three steps are localized to the endoplasmic reticulum membrane. The enzyme 1-acyl-sn-glycerol-3-phosphate acyltransferase converts LPA into phosphatidic acid (1,2-diacyl-sn-glycerol 3-phosphate) by esterifying an acyl-group to the sn-2 position of the glycerol backbone. Next, magnesium-dependent phosphatidate phosphatase catalyzes the conversion of phosphatidic acid into diacylglycerol. Last, the enzyme diacylglycerol O-acyltransferase synthesizes triacylglycerol from diacylglycerol and a fatty acyl-CoA.

Reactions and transport
1. NADH + Dihydroxyacetone phosphate + Hydrogen Ion => NAD + Glycerol 3-phosphate; enzyme: Glycerol-3-phosphate dehydrogenase [NAD(+)], cytoplasmic (GPD1)
2. Isotetracosanoyl-CoA + Glycerol 3-phosphate => Coenzyme A + LPA(i-24:0/0:0); enzyme: Glycerol-3-phosphate acyltransferase 1, mitochondrial (GPAM)
3. Lauroyl-CoA + LPA(i-24:0/0:0) => Coenzyme A + PA(i-24:0/12:0); enzyme: 1-acyl-sn-glycerol-3-phosphate acyltransferase alpha (AGPAT1)
4. Water + PA(i-24:0/12:0) => DG(i-24:0/12:0/0:0) + Phosphate; enzyme: Phosphatidate phosphatase LPIN1 (LPIN1)
5. DG(i-24:0/12:0/0:0) + Octanoyl-CoA => Coenzyme A + TG(i-24:0/12:0/8:0); enzyme: Diacylglycerol O-acyltransferase 1 (DGAT1)

Linked pathways
Glycolysis via Dihydroxyacetone phosphate

Proteins
Glycerol-3-phosphate acyltransferase 1, mitochondrial (GPAM, Q9HCL2); Glycerol-3-phosphate dehydrogenase [NAD(+)], cytoplasmic (GPD1, P21695); 1-acyl-sn-glycerol-3-phosphate acyltransferase alpha (AGPAT1, Q99943); Diacylglycerol O-acyltransferase 1 (DGAT1, O75907); Phosphatidate phosphatase LPIN1 (LPIN1, Q14693)

Metabolites
Coenzyme A; DG(i-24:0/12:0/0:0); Dihydroxyacetone phosphate; Glycerol 3-phosphate; Hydrogen Ion; Isotetracosanoyl-CoA; LPA(i-24:0/0:0); Lauroyl-CoA; NAD; NADH; Octanoyl-CoA; PA(i-24:0/12:0); Phosphate; TG(i-24:0/12:0/8:0); Water

References
PMID 18238778, PMID 21873652, PMID 16214399, PMID 8944226, PMID 24549054, PMID 7772607, PMID 14702039, PMID 17974005